Generated by homology with MetaCyc database (JunGeng/Microbiota-D3): L-homoserine biosynthesis
Organism: Bacteroides fragilis YCH46
3 reactions and 4 genes.

- L-aspartate 4-semialdehyde + NADH-P-OR-NOP + H+ => L-homoserine + NAD(P)+ in the system. homoserine dehydrogenase (EC 1.1.1.3), encoded by YP_097891.1.
- ATP + L-aspartate => ADP + L-aspartyl-4-phosphate in the system. aspartate kinase;aspartokinase (EC 2.7.2.4), encoded by YP_097859.1 or YP_097891.1 or YP_100330.1.
- L-aspartate 4-semialdehyde + NADP+ + phosphate <=> L-aspartyl-4-phosphate + NADPH + H+ in the system. aspartate semialdehyde dehydrogenase;aspartate-beta-semialdehyde dehydrogenase;aspartate-semialdehyde dehydrogenase (EC 1.2.1.11), encoded by YP_097727.1.